Organism: Saccharomyces cerevisiae S288C
EC: 2.1.1.17; 2.1.1.71

## Function
Catalyzes three sequential methylation reactions of phosphatidylethanolamine (PE) by AdoMet, thereby producing phosphatidylcholine (PC).

## Reactions catalysed
PE-NMe(14:0/14:0) + S-Adenosylmethionine => PE-NMe2(14:0/14:0) + S-Adenosylhomocysteine + Hydrogen Ion
PE-NMe2(14:0/14:0) + S-Adenosylmethionine => S-Adenosylhomocysteine + Hydrogen Ion + PC(14:0/14:0)
PE-NMe2(14:0/14:0) + S-Adenosylmethionine => S-Adenosylhomocysteine + Hydrogen Ion + PC(16:0/16:0)
PE-NMe(16:0/16:0) + S-Adenosylmethionine => PE-NMe2(16:0/16:0) + S-Adenosylhomocysteine + Hydrogen Ion
PE-NMe2(16:0/16:0) + S-Adenosylmethionine => S-Adenosylhomocysteine + Hydrogen Ion + PC(16:0/16:0)
PE-NMe(10:0/10:0) + S-Adenosylmethionine => PE-NMe2(10:0/10:0) + S-Adenosylhomocysteine + Hydrogen Ion
PE-NMe2(10:0/10:0) + S-Adenosylmethionine => S-Adenosylhomocysteine + Hydrogen Ion + PC(10:0/10:0)
PE-NMe(16:1(9Z)/16:1(9Z)) + S-Adenosylmethionine => PE-NMe2(16:1(9Z)/16:1(9Z)) + S-Adenosylhomocysteine + Hydrogen Ion
PE-NMe2(16:1(9Z)/16:1(9Z)) + S-Adenosylmethionine => S-Adenosylhomocysteine + Hydrogen Ion + PC(16:1(9Z)/16:1(9Z))
PE-NMe(16:1(11Z)/16:1(11Z)) + S-Adenosylmethionine => PE-NMe2(16:1(11Z)/16:1(11Z)) + S-Adenosylhomocysteine + Hydrogen Ion
PE-NMe2(16:1(11Z)/16:1(11Z)) + S-Adenosylmethionine => S-Adenosylhomocysteine + Hydrogen Ion + PC(16:1(11Z)/16:1(11Z))
PE-NMe(18:0/18:0) + S-Adenosylmethionine => PE-NMe2(18:0/18:0) + S-Adenosylhomocysteine + Hydrogen Ion
PE-NMe2(18:0/18:0) + S-Adenosylmethionine => S-Adenosylhomocysteine + Hydrogen Ion + PC(18:0/18:0)
PE-NMe(18:1(9Z)/18:1(9Z)) + S-Adenosylmethionine => PE-NMe2(18:1(9Z)/18:1(9Z)) + S-Adenosylhomocysteine + Hydrogen Ion
PE-NMe2(18:1(9Z)/18:1(9Z)) + S-Adenosylmethionine => S-Adenosylhomocysteine + Hydrogen Ion + PC(18:1(9Z)/18:1(9Z))
PE-NMe(18:2(9Z,11Z)/18:2(9Z,11Z)) + S-Adenosylmethionine => PE-NMe2(18:2(9Z,11Z)/18:2(9Z,11Z)) + S-Adenosylhomocysteine + Hydrogen Ion
PE-NMe2(18:2(9Z,11Z)/18:2(9Z,11Z)) + S-Adenosylmethionine => S-Adenosylhomocysteine + Hydrogen Ion + PC(18:2(9Z,11Z)/18:2(9Z,11Z))
PE-NMe(20:4(5Z,8Z,11Z,14Z)/20:4(5Z,8Z,11Z,14Z)) + S-Adenosylmethionine => PE-NMe2(20:4(5Z,8Z,11Z,14Z)/20:4(5Z,8Z,11Z,14Z)) + S-Adenosylhomocysteine + Hydrogen Ion
PE-NMe2(20:4(5Z,8Z,11Z,14Z)/20:4(5Z,8Z,11Z,14Z)) + S-Adenosylmethionine => S-Adenosylhomocysteine + Hydrogen Ion + PC(20:4(5Z,8Z,11Z,14Z)/20:4(5Z,8Z,11Z,14Z))
PE-NMe(10:0/12:0) + S-Adenosylmethionine => PE-NMe2(10:0/12:0) + S-Adenosylhomocysteine + Hydrogen Ion
PE-NMe2(10:0/12:0) + S-Adenosylmethionine => S-Adenosylhomocysteine + Hydrogen Ion + PC(10:0/12:0)
PE-NMe(10:0/14:0) + S-Adenosylmethionine => PE-NMe2(10:0/14:0) + S-Adenosylhomocysteine + Hydrogen Ion
PE-NMe2(10:0/14:0) + S-Adenosylmethionine => S-Adenosylhomocysteine + Hydrogen Ion + PC(10:0/14:0)
PE-NMe(10:0/15:0) + S-Adenosylmethionine => PE-NMe2(10:0/15:0) + S-Adenosylhomocysteine + Hydrogen Ion
PE-NMe2(10:0/15:0) + S-Adenosylmethionine => S-Adenosylhomocysteine + Hydrogen Ion + PC(10:0/15:0)
PE-NMe(10:0/16:0) + S-Adenosylmethionine => PE-NMe2(10:0/16:0) + S-Adenosylhomocysteine + Hydrogen Ion
PE-NMe2(10:0/16:0) + S-Adenosylmethionine => S-Adenosylhomocysteine + Hydrogen Ion + PC(10:0/16:0)
PE-NMe(12:0/12:0) + S-Adenosylmethionine => PE-NMe2(12:0/12:0) + S-Adenosylhomocysteine + Hydrogen Ion
PE-NMe2(12:0/12:0) + S-Adenosylmethionine => S-Adenosylhomocysteine + Hydrogen Ion + PC(12:0/12:0)
PE-NMe(12:0/14:0) + S-Adenosylmethionine => PE-NMe2(12:0/14:0) + S-Adenosylhomocysteine + Hydrogen Ion
PE-NMe2(12:0/14:0) + S-Adenosylmethionine => S-Adenosylhomocysteine + Hydrogen Ion + PC(12:0/14:0)
PE-NMe(12:0/15:0) + S-Adenosylmethionine => PE-NMe2(12:0/15:0) + S-Adenosylhomocysteine + Hydrogen Ion
PE-NMe2(12:0/15:0) + S-Adenosylmethionine => S-Adenosylhomocysteine + Hydrogen Ion + PC(12:0/15:0)
PE-NMe(12:0/16:0) + S-Adenosylmethionine => PE-NMe2(12:0/16:0) + S-Adenosylhomocysteine + Hydrogen Ion
PE-NMe2(12:0/16:0) + S-Adenosylmethionine => S-Adenosylhomocysteine + Hydrogen Ion + PC(12:0/16:0)
PE-NMe(14:0/15:0) + S-Adenosylmethionine => PE-NMe2(14:0/15:0) + S-Adenosylhomocysteine + Hydrogen Ion
PE-NMe2(14:0/15:0) + S-Adenosylmethionine => S-Adenosylhomocysteine + Hydrogen Ion + PC(14:0/15:0)
PE-NMe(10:0/14:1(9Z)) + S-Adenosylmethionine => PE-NMe2(10:0/14:1(9Z)) + S-Adenosylhomocysteine + Hydrogen Ion
PE-NMe2(10:0/14:1(9Z)) + S-Adenosylmethionine => S-Adenosylhomocysteine + Hydrogen Ion + PC(10:0/14:1(9Z))
PE-NMe(10:0/14:1(11Z)) + S-Adenosylmethionine => PE-NMe2(10:0/14:1(11Z)) + S-Adenosylhomocysteine + Hydrogen Ion
PE-NMe2(10:0/14:1(11Z)) + S-Adenosylmethionine => S-Adenosylhomocysteine + Hydrogen Ion + PC(10:0/14:1(11Z))
PE-NMe(12:0/14:1(9Z)) + S-Adenosylmethionine => PE-NMe2(12:0/14:1(9Z)) + S-Adenosylhomocysteine + Hydrogen Ion
PE-NMe2(12:0/14:1(9Z)) + S-Adenosylmethionine => S-Adenosylhomocysteine + Hydrogen Ion + PC(12:0/14:1(9Z))
PE-NMe(12:0/14:1(11Z)) + S-Adenosylmethionine => PE-NMe2(12:0/14:1(11Z)) + S-Adenosylhomocysteine + Hydrogen Ion
PE-NMe2(12:0/14:1(11Z)) + S-Adenosylmethionine => S-Adenosylhomocysteine + Hydrogen Ion + PC(12:0/14:1(11Z))
PE-NMe(14:0/14:1(9Z)) + S-Adenosylmethionine => PE-NMe2(14:0/14:1(9Z)) + S-Adenosylhomocysteine + Hydrogen Ion
PE-NMe2(14:0/14:1(9Z)) + S-Adenosylmethionine => S-Adenosylhomocysteine + Hydrogen Ion + PC(14:0/14:1(9Z))
PE-NMe(14:0/14:1(11Z)) + S-Adenosylmethionine => PE-NMe2(14:0/14:1(11Z)) + S-Adenosylhomocysteine + Hydrogen Ion
PE-NMe2(14:0/14:1(11Z)) + S-Adenosylmethionine => S-Adenosylhomocysteine + Hydrogen Ion + PC(14:0/14:1(11Z))
PE-NMe(14:1(9Z)/15:0) + S-Adenosylmethionine => PE-NMe2(14:1(9Z)/15:0) + S-Adenosylhomocysteine + Hydrogen Ion
PE-NMe2(14:1(9Z)/15:0) + S-Adenosylmethionine => S-Adenosylhomocysteine + Hydrogen Ion + PC(14:1(9Z)/15:0)
PE-NMe(14:1(11Z)/15:0) + S-Adenosylmethionine => PE-NMe2(14:1(11Z)/15:0) + S-Adenosylhomocysteine + Hydrogen Ion
PE-NMe2(14:1(11Z)/15:0) + S-Adenosylmethionine => S-Adenosylhomocysteine + Hydrogen Ion + PC(14:1(11Z)/15:0)
PE-NMe(15:0/15:0) + S-Adenosylmethionine => PE-NMe2(15:0/15:0) + S-Adenosylhomocysteine + Hydrogen Ion
PE-NMe2(15:0/15:0) + S-Adenosylmethionine => S-Adenosylhomocysteine + Hydrogen Ion + PC(15:0/15:0)
PE-NMe(10:0/20:1(13Z)) + S-Adenosylmethionine => PE-NMe2(10:0/20:1(13Z)) + S-Adenosylhomocysteine + Hydrogen Ion
PE-NMe2(10:0/20:1(13Z)) + S-Adenosylmethionine => S-Adenosylhomocysteine + Hydrogen Ion + PC(10:0/20:1(13Z))
PE-NMe(10:0/20:1(11Z)) + S-Adenosylmethionine => PE-NMe2(10:0/20:1(11Z)) + S-Adenosylhomocysteine + Hydrogen Ion
PE-NMe2(10:0/20:1(11Z)) + S-Adenosylmethionine => S-Adenosylhomocysteine + Hydrogen Ion + PC(10:0/20:1(11Z))
PE-NMe(10:0/15:1(9Z)) + S-Adenosylmethionine => PE-NMe2(10:0/15:1(9Z)) + S-Adenosylhomocysteine + Hydrogen Ion
PE-NMe2(10:0/15:1(9Z)) + S-Adenosylmethionine => S-Adenosylhomocysteine + Hydrogen Ion + PC(10:0/15:1(9Z))
PE-NMe(10:0/15:1(11Z)) + S-Adenosylmethionine => PE-NMe2(10:0/15:1(11Z)) + S-Adenosylhomocysteine + Hydrogen Ion
PE-NMe2(10:0/15:1(11Z)) + S-Adenosylmethionine => S-Adenosylhomocysteine + Hydrogen Ion + PC(10:0/15:1(11Z))
PE-NMe(10:0/16:1(9Z)) + S-Adenosylmethionine => PE-NMe2(10:0/16:1(9Z)) + S-Adenosylhomocysteine + Hydrogen Ion
PE-NMe2(10:0/16:1(9Z)) + S-Adenosylmethionine => S-Adenosylhomocysteine + Hydrogen Ion + PC(10:0/16:1(9Z))
PE-NMe(10:0/16:1(11Z)) + S-Adenosylmethionine => PE-NMe2(10:0/16:1(11Z)) + S-Adenosylhomocysteine + Hydrogen Ion
PE-NMe2(10:0/16:1(11Z)) + S-Adenosylmethionine => S-Adenosylhomocysteine + Hydrogen Ion + PC(10:0/16:1(11Z))
PE-NMe(12:0/18:1(9Z)) + S-Adenosylmethionine => PE-NMe2(12:0/18:1(9Z)) + S-Adenosylhomocysteine + Hydrogen Ion
PE-NMe2(12:0/18:1(9Z)) + S-Adenosylmethionine => S-Adenosylhomocysteine + Hydrogen Ion + PC(12:0/18:1(9Z))
PE-NMe(12:0/18:1(11Z)) + S-Adenosylmethionine => PE-NMe2(12:0/18:1(11Z)) + S-Adenosylhomocysteine + Hydrogen Ion
PE-NMe2(12:0/18:1(11Z)) + S-Adenosylmethionine => S-Adenosylhomocysteine + Hydrogen Ion + PC(12:0/18:1(11Z))
PE-NMe(12:0/15:1(9Z)) + S-Adenosylmethionine => PE-NMe2(12:0/15:1(9Z)) + S-Adenosylhomocysteine + Hydrogen Ion
PE-NMe2(12:0/15:1(9Z)) + S-Adenosylmethionine => S-Adenosylhomocysteine + Hydrogen Ion + PC(12:0/15:1(9Z))
PE-NMe(12:0/15:1(11Z)) + S-Adenosylmethionine => PE-NMe2(12:0/15:1(11Z)) + S-Adenosylhomocysteine + Hydrogen Ion
PE-NMe2(12:0/15:1(11Z)) + S-Adenosylmethionine => S-Adenosylhomocysteine + Hydrogen Ion + PC(12:0/15:1(11Z))
PE-NMe(14:0/16:1(9Z)) + S-Adenosylmethionine => PE-NMe2(14:0/16:1(9Z)) + S-Adenosylhomocysteine + Hydrogen Ion
PE-NMe2(14:0/16:1(9Z)) + S-Adenosylmethionine => S-Adenosylhomocysteine + Hydrogen Ion + PC(14:0/16:1(9Z))
PE-NMe(14:0/16:1(11Z)) + S-Adenosylmethionine => PE-NMe2(14:0/16:1(11Z)) + S-Adenosylhomocysteine + Hydrogen Ion
PE-NMe2(14:0/16:1(11Z)) + S-Adenosylmethionine => S-Adenosylhomocysteine + Hydrogen Ion + PC(14:0/16:1(11Z))
PE-NMe(14:0/15:1(9Z)) + S-Adenosylmethionine => PE-NMe2(14:0/15:1(9Z)) + S-Adenosylhomocysteine + Hydrogen Ion
PE-NMe2(14:0/15:1(9Z)) + S-Adenosylmethionine => S-Adenosylhomocysteine + Hydrogen Ion + PC(14:0/15:1(9Z))
PE-NMe(14:0/15:1(11Z)) + S-Adenosylmethionine => PE-NMe2(14:0/15:1(11Z)) + S-Adenosylhomocysteine + Hydrogen Ion
PE-NMe2(14:0/15:1(11Z)) + S-Adenosylmethionine => S-Adenosylhomocysteine + Hydrogen Ion + PC(14:0/15:1(11Z))
PE-NMe(14:1(9Z)/16:0) + S-Adenosylmethionine => PE-NMe2(14:1(9Z)/16:0) + S-Adenosylhomocysteine + Hydrogen Ion
PE-NMe2(14:1(9Z)/16:0) + S-Adenosylmethionine => S-Adenosylhomocysteine + Hydrogen Ion + PC(14:1(9Z)/16:0)
PE-NMe(14:1(11Z)/16:0) + S-Adenosylmethionine => PE-NMe2(14:1(11Z)/16:0) + S-Adenosylhomocysteine + Hydrogen Ion
PE-NMe2(14:1(11Z)/16:0) + S-Adenosylmethionine => S-Adenosylhomocysteine + Hydrogen Ion + PC(14:1(11Z)/16:0)
PE-NMe(15:0/15:1(9Z)) + S-Adenosylmethionine => PE-NMe2(15:0/15:1(9Z)) + S-Adenosylhomocysteine + Hydrogen Ion
PE-NMe2(15:0/15:1(9Z)) + S-Adenosylmethionine => S-Adenosylhomocysteine + Hydrogen Ion + PC(15:0/15:1(9Z))
PE-NMe(15:0/15:1(11Z)) + S-Adenosylmethionine => PE-NMe2(15:0/15:1(11Z)) + S-Adenosylhomocysteine + Hydrogen Ion
PE-NMe2(15:0/15:1(11Z)) + S-Adenosylmethionine => S-Adenosylhomocysteine + Hydrogen Ion + PC(15:0/15:1(11Z))
PE-NMe(12:0/16:1(9Z)) + S-Adenosylmethionine => PE-NMe2(12:0/16:1(9Z)) + S-Adenosylhomocysteine + Hydrogen Ion
PE-NMe2(12:0/16:1(9Z)) + S-Adenosylmethionine => S-Adenosylhomocysteine + Hydrogen Ion + PC(12:0/16:1(9Z))
PE-NMe(12:0/16:1(11Z)) + S-Adenosylmethionine => PE-NMe2(12:0/16:1(11Z)) + S-Adenosylhomocysteine + Hydrogen Ion
PE-NMe2(12:0/16:1(11Z)) + S-Adenosylmethionine => S-Adenosylhomocysteine + Hydrogen Ion + PC(12:0/16:1(11Z))
PE-NMe(14:1(9Z)/14:1(9Z)) + S-Adenosylmethionine => PE-NMe2(14:1(9Z)/14:1(9Z)) + S-Adenosylhomocysteine + Hydrogen Ion
PE-NMe2(14:1(9Z)/14:1(9Z)) + S-Adenosylmethionine => S-Adenosylhomocysteine + Hydrogen Ion + PC(14:1(9Z)/14:1(9Z))
PE-NMe(14:1(9Z)/14:1(11Z)) + S-Adenosylmethionine => PE-NMe2(14:1(9Z)/14:1(11Z)) + S-Adenosylhomocysteine + Hydrogen Ion
PE-NMe2(14:1(9Z)/14:1(11Z)) + S-Adenosylmethionine => S-Adenosylhomocysteine + Hydrogen Ion + PC(14:1(9Z)/14:1(11Z))
PE-NMe(14:1(11Z)/14:1(9Z)) + S-Adenosylmethionine => PE-NMe2(14:1(11Z)/14:1(9Z)) + S-Adenosylhomocysteine + Hydrogen Ion
PE-NMe2(14:1(11Z)/14:1(9Z)) + S-Adenosylmethionine => S-Adenosylhomocysteine + Hydrogen Ion + PC(14:1(11Z)/14:1(9Z))
PE-NMe(14:1(11Z)/14:1(11Z)) + S-Adenosylmethionine => PE-NMe2(14:1(11Z)/14:1(11Z)) + S-Adenosylhomocysteine + Hydrogen Ion
PE-NMe2(14:1(11Z)/14:1(11Z)) + S-Adenosylmethionine => S-Adenosylhomocysteine + Hydrogen Ion + PC(14:1(11Z)/14:1(11Z))
PE-NMe(14:1(9Z)/15:1(9Z)) + S-Adenosylmethionine => PE-NMe2(14:1(9Z)/15:1(9Z)) + S-Adenosylhomocysteine + Hydrogen Ion
PE-NMe2(14:1(9Z)/15:1(9Z)) + S-Adenosylmethionine => S-Adenosylhomocysteine + Hydrogen Ion + PC(14:1(9Z)/15:1(9Z))
PE-NMe(14:1(9Z)/15:1(11Z)) + S-Adenosylmethionine => PE-NMe2(14:1(9Z)/15:1(11Z)) + S-Adenosylhomocysteine + Hydrogen Ion
PE-NMe2(14:1(9Z)/15:1(11Z)) + S-Adenosylmethionine => S-Adenosylhomocysteine + Hydrogen Ion + PC(14:1(9Z)/15:1(11Z))
PE-NMe(14:1(11Z)/15:1(9Z)) + S-Adenosylmethionine => PE-NMe2(14:1(11Z)/15:1(9Z)) + S-Adenosylhomocysteine + Hydrogen Ion
PE-NMe2(14:1(11Z)/15:1(9Z)) + S-Adenosylmethionine => S-Adenosylhomocysteine + Hydrogen Ion + PC(14:1(11Z)/15:1(9Z))
PE-NMe(14:1(11Z)/15:1(11Z)) + S-Adenosylmethionine => PE-NMe2(14:1(11Z)/15:1(11Z)) + S-Adenosylhomocysteine + Hydrogen Ion
PE-NMe2(14:1(11Z)/15:1(11Z)) + S-Adenosylmethionine => S-Adenosylhomocysteine + Hydrogen Ion + PC(14:1(11Z)/15:1(11Z))
PE-NMe(14:1(9Z)/16:1(9Z)) + S-Adenosylmethionine => PE-NMe2(14:1(9Z)/16:1(9Z)) + S-Adenosylhomocysteine + Hydrogen Ion
PE-NMe2(14:1(9Z)/16:1(9Z)) + S-Adenosylmethionine => S-Adenosylhomocysteine + Hydrogen Ion + PC(14:1(9Z)/16:1(9Z))
PE-NMe(14:1(9Z)/16:1(11Z)) + S-Adenosylmethionine => PE-NMe2(14:1(9Z)/16:1(11Z)) + S-Adenosylhomocysteine + Hydrogen Ion
PE-NMe2(14:1(9Z)/16:1(11Z)) + S-Adenosylmethionine => S-Adenosylhomocysteine + Hydrogen Ion + PC(14:1(9Z)/16:1(11Z))
PE-NMe(14:1(11Z)/16:1(9Z)) + S-Adenosylmethionine => PE-NMe2(14:1(11Z)/16:1(9Z)) + S-Adenosylhomocysteine + Hydrogen Ion
PE-NMe2(14:1(11Z)/16:1(9Z)) + S-Adenosylmethionine => S-Adenosylhomocysteine + Hydrogen Ion + PC(14:1(11Z)/16:1(9Z))
PE-NMe(14:1(11Z)/16:1(11Z)) + S-Adenosylmethionine => PE-NMe2(14:1(11Z)/16:1(11Z)) + S-Adenosylhomocysteine + Hydrogen Ion
PE-NMe2(14:1(11Z)/16:1(11Z)) + S-Adenosylmethionine => S-Adenosylhomocysteine + Hydrogen Ion + PC(14:1(11Z)/16:1(11Z))
PE-NMe(15:1(9Z)/15:1(9Z)) + S-Adenosylmethionine => PE-NMe2(15:1(9Z)/15:1(9Z)) + S-Adenosylhomocysteine + Hydrogen Ion
PE-NMe2(15:1(9Z)/15:1(9Z)) + S-Adenosylmethionine => S-Adenosylhomocysteine + Hydrogen Ion + PC(15:1(9Z)/15:1(9Z))
PE-NMe(15:1(9Z)/15:1(11Z)) + S-Adenosylmethionine => PE-NMe2(15:1(9Z)/15:1(11Z)) + S-Adenosylhomocysteine + Hydrogen Ion
PE-NMe2(15:1(9Z)/15:1(11Z)) + S-Adenosylmethionine => S-Adenosylhomocysteine + Hydrogen Ion + PC(15:1(9Z)/15:1(11Z))
PE-NMe(15:1(11Z)/15:1(9Z)) + S-Adenosylmethionine => PE-NMe2(15:1(11Z)/15:1(9Z)) + S-Adenosylhomocysteine + Hydrogen Ion
PE-NMe2(15:1(11Z)/15:1(9Z)) + S-Adenosylmethionine => S-Adenosylhomocysteine + Hydrogen Ion + PC(15:1(11Z)/15:1(9Z))
PE-NMe(15:1(11Z)/15:1(11Z)) + S-Adenosylmethionine => PE-NMe2(15:1(11Z)/15:1(11Z)) + S-Adenosylhomocysteine + Hydrogen Ion
PE-NMe2(15:1(11Z)/15:1(11Z)) + S-Adenosylmethionine => S-Adenosylhomocysteine + Hydrogen Ion + PC(15:1(11Z)/15:1(11Z))
PE-NMe(15:1(9Z)/16:1(9Z)) + S-Adenosylmethionine => PE-NMe2(15:1(9Z)/16:1(9Z)) + S-Adenosylhomocysteine + Hydrogen Ion
PE-NMe2(15:1(9Z)/16:1(9Z)) + S-Adenosylmethionine => S-Adenosylhomocysteine + Hydrogen Ion + PC(15:1(9Z)/16:1(9Z))
PE-NMe(15:1(9Z)/16:1(11Z)) + S-Adenosylmethionine => PE-NMe2(15:1(9Z)/16:1(11Z)) + S-Adenosylhomocysteine + Hydrogen Ion
PE-NMe2(15:1(9Z)/16:1(11Z)) + S-Adenosylmethionine => S-Adenosylhomocysteine + Hydrogen Ion + PC(15:1(9Z)/16:1(11Z))
PE-NMe(15:1(11Z)/16:1(9Z)) + S-Adenosylmethionine => PE-NMe2(15:1(11Z)/16:1(9Z)) + S-Adenosylhomocysteine + Hydrogen Ion
PE-NMe2(15:1(11Z)/16:1(9Z)) + S-Adenosylmethionine => S-Adenosylhomocysteine + Hydrogen Ion + PC(15:1(11Z)/16:1(9Z))
PE-NMe(15:1(11Z)/16:1(11Z)) + S-Adenosylmethionine => PE-NMe2(15:1(11Z)/16:1(11Z)) + S-Adenosylhomocysteine + Hydrogen Ion
PE-NMe2(15:1(11Z)/16:1(11Z)) + S-Adenosylmethionine => S-Adenosylhomocysteine + Hydrogen Ion + PC(15:1(11Z)/16:1(11Z))
PE-NMe(14:0/16:0) + S-Adenosylmethionine => PE-NMe2(14:0/16:0) + S-Adenosylhomocysteine + Hydrogen Ion
PE-NMe2(14:0/16:0) + S-Adenosylmethionine => S-Adenosylhomocysteine + Hydrogen Ion + PC(14:0/16:0)
PE-NMe(15:0/16:1(9Z)) + S-Adenosylmethionine => PE-NMe2(15:0/16:1(9Z)) + S-Adenosylhomocysteine + Hydrogen Ion
PE-NMe2(15:0/16:1(9Z)) + S-Adenosylmethionine => S-Adenosylhomocysteine + Hydrogen Ion + PC(15:0/16:1(9Z))
PE-NMe(15:0/16:1(11Z)) + S-Adenosylmethionine => PE-NMe2(15:0/16:1(11Z)) + S-Adenosylhomocysteine + Hydrogen Ion
PE-NMe2(15:0/16:1(11Z)) + S-Adenosylmethionine => S-Adenosylhomocysteine + Hydrogen Ion + PC(15:0/16:1(11Z))
PE-NMe(15:1(9Z)/16:0) + S-Adenosylmethionine => PE-NMe2(15:1(9Z)/16:0) + S-Adenosylhomocysteine + Hydrogen Ion
PE-NMe2(15:1(9Z)/16:0) + S-Adenosylmethionine => S-Adenosylhomocysteine + Hydrogen Ion + PC(15:1(9Z)/16:0)
PE-NMe(15:1(11Z)/16:0) + S-Adenosylmethionine => PE-NMe2(15:1(11Z)/16:0) + S-Adenosylhomocysteine + Hydrogen Ion
PE-NMe2(15:1(11Z)/16:0) + S-Adenosylmethionine => S-Adenosylhomocysteine + Hydrogen Ion + PC(15:1(11Z)/16:0)
PE-NMe(14:1(9Z)/18:1(9Z)) + S-Adenosylmethionine => PE-NMe2(14:1(9Z)/18:1(9Z)) + S-Adenosylhomocysteine + Hydrogen Ion
PE-NMe2(14:1(9Z)/18:1(9Z)) + S-Adenosylmethionine => S-Adenosylhomocysteine + Hydrogen Ion + PC(14:1(9Z)/18:1(9Z))
PE-NMe(14:1(9Z)/18:1(11Z)) + S-Adenosylmethionine => PE-NMe2(14:1(9Z)/18:1(11Z)) + S-Adenosylhomocysteine + Hydrogen Ion
PE-NMe2(14:1(9Z)/18:1(11Z)) + S-Adenosylmethionine => S-Adenosylhomocysteine + Hydrogen Ion + PC(14:1(9Z)/18:1(11Z))
PE-NMe(14:1(11Z)/18:1(9Z)) + S-Adenosylmethionine => PE-NMe2(14:1(11Z)/18:1(9Z)) + S-Adenosylhomocysteine + Hydrogen Ion
PE-NMe2(14:1(11Z)/18:1(9Z)) + S-Adenosylmethionine => S-Adenosylhomocysteine + Hydrogen Ion + PC(14:1(11Z)/18:1(9Z))
PE-NMe(14:1(11Z)/18:1(11Z)) + S-Adenosylmethionine => PE-NMe2(14:1(11Z)/18:1(11Z)) + S-Adenosylhomocysteine + Hydrogen Ion
PE-NMe2(14:1(11Z)/18:1(11Z)) + S-Adenosylmethionine => S-Adenosylhomocysteine + Hydrogen Ion + PC(14:1(11Z)/18:1(11Z))
PE-NMe(16:1(9Z)/16:1(11Z)) + S-Adenosylmethionine => PE-NMe2(16:1(9Z)/16:1(11Z)) + S-Adenosylhomocysteine + Hydrogen Ion
PE-NMe2(16:1(9Z)/16:1(11Z)) + S-Adenosylmethionine => S-Adenosylhomocysteine + Hydrogen Ion + PC(16:1(9Z)/16:1(11Z))
PE-NMe(16:1(11Z)/16:1(9Z)) + S-Adenosylmethionine => PE-NMe2(16:1(11Z)/16:1(9Z)) + S-Adenosylhomocysteine + Hydrogen Ion
PE-NMe2(16:1(11Z)/16:1(9Z)) + S-Adenosylmethionine => S-Adenosylhomocysteine + Hydrogen Ion + PC(16:1(11Z)/16:1(9Z))
PE-NMe(10:0/18:1(9Z)) + S-Adenosylmethionine => PE-NMe2(10:0/18:1(9Z)) + S-Adenosylhomocysteine + Hydrogen Ion
PE-NMe2(10:0/18:1(9Z)) + S-Adenosylmethionine => S-Adenosylhomocysteine + Hydrogen Ion + PC(10:0/18:1(9Z))
PE-NMe(10:0/18:1(11Z)) + S-Adenosylmethionine => PE-NMe2(10:0/18:1(11Z)) + S-Adenosylhomocysteine + Hydrogen Ion
PE-NMe2(10:0/18:1(11Z)) + S-Adenosylmethionine => S-Adenosylhomocysteine + Hydrogen Ion + PC(10:0/18:1(11Z))
PE-NMe(16:0/16:1(9Z)) + S-Adenosylmethionine => PE-NMe2(16:0/16:1(9Z)) + S-Adenosylhomocysteine + Hydrogen Ion
PE-NMe2(16:0/16:1(9Z)) + S-Adenosylmethionine => S-Adenosylhomocysteine + Hydrogen Ion + PC(16:0/16:1(9Z))

Enzyme or complex: Phosphatidyl-N-methylethanolamine N-methyltransferase (OPI3, UniProt P05375) (part 1 of 3)